Pp12_14_07_ (auz107/DS_Lab): TCA Cycle
Organism: Pseudomonas putida KT2440
17 reactions and 22 genes.

reaction | equation | compartment | EC | gene rule | PMID
ACKr: acetate kinase | Acetate + ATP -> Acetyl phosphate + ADP | cytoplasm | 2.7.2.1, 2.7.2.15 | - | -
PTAr: phosphotransacetylase | Acetyl-CoA + Phosphate <-> Acetyl phosphate + CoA | cytoplasm | 2.3.1.8 | PP_0774 | -
FUM: fumarase | Fumarate + H2O <-> L-Malate | cytoplasm | 4.2.1.2 | PP_0897 or PP_0944 or PP_1755 | -
MDH: malate dehydrogenase | L-Malate + NAD+ <-> H+ + NADH + Oxaloacetate | cytoplasm | 1.1.1.299, 1.1.1.37 | PP_0654 | -
CS: citrate synthase | Acetyl-CoA + H2O + Oxaloacetate -> Citrate + CoA + H+ | cytoplasm | 2.3.3.1, 2.3.3.16, 2.3.3.3 | PP_4194 | -
ACONT: aconitase | Citrate <-> Isocitrate | cytoplasm | 4.2.1.3 | PP_2112 or PP_2339 | -
ACONTb: aconitase (half-reaction B, Isocitrate hydro-lyase) | cis-Aconitate + H2O <-> Isocitrate | cytoplasm | 4.2.1.3 | PP_2112 or PP_2339 | -
ICDHyr: isocitrate dehydrogenase (NADP) | Isocitrate + NADP+ <-> 2-Oxoglutarate + CO2 + NADPH | cytoplasm | 1.1.1.42 | PP_4011 or PP_4012 | -
AKGDa: oxoglutarate dehydrogenase (lipoamide) | 2-Oxoglutarate + H+ + Lipoamide <-> CO2 + S-Succinyldihydrolipoamide | cytoplasm | 1.2.4.2 | PP_4189 | -
AKGDbr: oxoglutarate dehydrogenase (dihydrolipoamide S-succinyltransferase) reversible | CoA + S-Succinyldihydrolipoamide <-> Dihydrolipoamide + Succinyl-CoA | cytoplasm | - | PP_4188 | -
PDHcr: Pyruvate dehydrogenase (dihydrolipoamide dehydrogenase) reversible | Dihydrolipoamide + NAD+ <-> H+ + Lipoamide + NADH | cytoplasm | 1.8.1, 1.8.1.4 | PP_4187 or PP_5366 | -
SUCOAS: succinyl-CoA synthetase (ADP-forming) | ATP + CoA + Succinate <-> ADP + Phosphate + Succinyl-CoA | cytoplasm | 6.2.1.5 | PP_4186 and PP_4185 | -
ICL: Isocitrate lyase | Isocitrate -> Glyoxylate + Succinate | cytoplasm | 4.1.3.1 | PP_4116 | -
MALS: malate synthase | Acetyl-CoA + Glyoxylate + H2O -> CoA + H+ + L-Malate | cytoplasm | 2.3.3.9 | PP_0356 | -
MDH2: Malate dehydrogenase (ubiquinone 8 as acceptor) | L-Malate + Ubiquinone-8 -> Oxaloacetate + Ubiquinol-8 | cytoplasm | - | PP_0751 or PP_1251 or PP_2925 | -
ACONTa: aconitase (half-reaction A, Citrate hydro-lyase) | Citrate <-> cis-Aconitate + H2O | cytoplasm | 4.2.1.3 | PP_2112 or PP_2339 | -
PC: pyruvate carboxylase | ATP + Bicarbonate + Pyruvate -> ADP + H+ + Oxaloacetate + Phosphate | cytoplasm | 6.4.1.1 | PP_5347 | -